molybdenum cofactor biosynthesis in Faecalibacterium sp. CAG:82
Subsystem of 1262898.0 (lanl/friendlyNets), a genome-scale metabolic model of Faecalibacterium sp. CAG:82. It holds 4 reactions and 5 genes.
The model file names no subsystems; reactions are grouped by the subsystem or pathway that their identifiers have in BiGG, VMH, KEGG or MetaCyc, so a group may be only a fragment of its pathway.

1. rxn45425_c0, EC 4.1.99.22
   A(H2) + S-Adenosyl-L-methionine + GTP <-> 5'-Deoxyadenosine + an oxidized electron carrier + (8S)-3',8-cyclo-7,8-dihydroguanosine 5'-triphosphate + L-Methionine + H+  (cytosol)
   Genes: CDC30446.1

2. rxn45996_c0, EC 4.6.1.17
   H2O + (8S)-3',8-cyclo-7,8-dihydroguanosine 5'-triphosphate <-> 8-amino-2,12,12-trihydroxy-4,4a,5a,6,9,10,11,11a,12,12a-decahydro-[1,3,2]dioxaphosphinino[4',5':5,6]pyrano[3,2-g]pteridine 2-oxide + PPi  (cytosol)
   Genes: CDC30445.1

3. ATP:molybdopterin adenylyltransferase (rxn16574_c0), EC 2.7.7.75
   Molybdopterin + ATP <-> PPi + 5'-O-{[({[(5aR,8R,9aR)-2-amino-4-oxo-6-sulfanyl-7-sulfido-3,5,5a,8,9a,10-hexahydro-4H-pyrano[3,2-g]pteridin-8-yl]methoxy}phosphinato)oxy]phosphinato}adenosine  (cytosol)
   Genes: CDC30447.1

4. adenylyl-molybdopterin:molybdate molybdate transferase (AMP-forming) (rxn16583_c0), EC 2.10.1.1
   Molybdate + 5'-O-{[({[(5aR,8R,9aR)-2-amino-4-oxo-6-sulfanyl-7-sulfido-3,5,5a,8,9a,10-hexahydro-4H-pyrano[3,2-g]pteridin-8-yl]methoxy}phosphinato)oxy]phosphinato}adenosine + H+ -> Mo-molybdopterin + H2O + AMP  (cytosol)
   Genes: CDC30444.1 or CDC30451.1

Genes: CDC30446.1, CDC30445.1, CDC30444.1, CDC30451.1, CDC30447.1